Cardiolipin Biosynthesis CL(15:0/18:0/i-19:0/i-22:0) (PW305545)

Organism: Mus musculus
Category: Metabolic
Propagated by homology from PW223570

Summary:
Cardiolipin (CL) is an important component of the inner mitochondrial membrane where it constitutes about 20% of the total lipid composition. It is essential for the optimal function of numerous enzymes that are involved in mitochondrial energy metabolism (Wikipedia). Cardiolipin biosynthesis occurs mainly in the mitochondria, but there also exists an alternative synthesis route for CDP-diacylglycerol that takes place in the endoplasmic reticulum. This second route may supplement this pathway. All membrane-localized enzymes are coloured dark green in the image. First, dihydroxyacetone phosphate (or glycerone phosphate) from glycolysis is used by the cytosolic enzyme glycerol-3-phosphate dehydrogenase [NAD(+)] to synthesize sn-glycerol 3-phosphate. Second, the mitochondrial outer membrane enzyme glycerol-3-phosphate acyltransferase esterifies an acyl-group to the sn-1 position of sn-glycerol 3-phosphate to form 1-acyl-sn-glycerol 3-phosphate (lysophosphatidic acid or LPA). Third, the enzyme 1-acyl-sn-glycerol-3-phosphate acyltransferase converts LPA into phosphatidic acid (PA or 1,2-diacyl-sn-glycerol 3-phosphate) by esterifying an acyl-group to the sn-2 position of the glycerol backbone. PA is then transferred to the inner mitochondrial membrane to continue cardiolipin synthesis. Fourth, magnesium-dependent phosphatidate cytidylyltransferase catalyzes the conversion of PA into CDP-diacylglycerol. Fifth, CDP-diacylglycerol--glycerol-3-phosphate 3-phosphatidyltransferase synthesizes phosphatidylglycerophosphate (PGP). Sixth, phosphatidylglycerophosphatase and protein-tyrosine phosphatase dephosphorylates PGP to form phosphatidylglycerol (PG). Last, cardiolipin synthase catalyzes the synthesis of cardiolipin by transferring a phosphatidyl group from a second CDP-diacylglycerol to PG. It requires a divalent metal cation cofactor.

Proteins:
Glycerol-3-phosphate dehydrogenase [NAD(+)], cytoplasmic (Gpd1, P13707); Glycerol-3-phosphate dehydrogenase [NAD(+)], cytoplasmic (Gpd1, Q5DTS5); 1-Acyl-sn-glycerol-3-phosphate acyltransferase epsilon (Agpat5, Q9D1E8); 1-acyl-sn-glycerol-3-phosphate acyltransferase epsilon (Agpat5, Q8CGN6); Phosphatidate cytidylyltransferase 2 (Cds2, Q99L43); Phosphatidate cytidylyltransferase 2 (Cds2, Q6NSU1); CDP-diacylglycerol--glycerol-3-phosphate 3-phosphatidyltransferase, mitochondrial (Pgs1, Q8BHF7); CDP-diacylglycerol--glycerol-3-phosphate 3-phosphatidyltransferase, mitochondrial (Pgs1, Q8R4R7); Phosphatidylglycerophosphatase and protein-tyrosine phosphatase 1 (Ptpmt1, Q66GT5); Phosphatidylglycerophosphatase and protein-tyrosine phosphatase 1 (Ptpmt1, Q9D622); Glycerol-3-phosphate acyltransferase; Cardiolipin synthase

Genes in the diagram:
Gpam, Crls1

Metabolites:
CDP-DG(15:0/15:0); Coenzyme A; Cytidine monophosphate; Cytidine triphosphate; Dihydroxyacetone phosphate; Glycerol 3-phosphate; Hydrogen Ion; LysoPA(15:0/0:0); NAD; NADH; Oleoyl-CoA; PA(15:0/15:0); PG(16:0/16:0); PGP(15:0/15:0); Phosphate; Pyrophosphate; Tetradecanoyl-CoA ; Water

Reactions among these elements:
1. Dihydroxyacetone phosphate + NADH => Glycerol 3-phosphate + NAD; enzyme: Glycerol-3-phosphate dehydrogenase [NAD(+)], cytoplasmic (Gpd1)
2. CDP-DG(15:0/15:0) + Glycerol 3-phosphate => PGP(15:0/15:0) + Cytidine monophosphate; enzyme: CDP-diacylglycerol--glycerol-3-phosphate 3-phosphatidyltransferase, mitochondrial